blankName (saracardoso/Metabolic_Models): genome-scale metabolic model of Homo sapiens
File KUL19_KUL19-N_Cytotoxic CD8 Tcells.xml.gz in the GitHub repository saracardoso/Metabolic_Models.

The model has 11894 reactions, 7131 metabolites and 3052 genes. Metabolites by compartment: cytosol 2708, extracellular 1599, mitochondria 817, endoplasmic reticulum 783, peroxisome 422, lysosome 395, Golgi apparatus 286, nucleus 120, inner mitochondria 1.

Subsystems (reactions, genes):
- Transport reactions: 4034, 586
- Exchange/demand reactions: 1497, 0
- Drug metabolism: 572, 55
- Fatty acid oxidation: 455, 65
- Peptide metabolism: 242, 0
- Bile acid biosynthesis: 230, 97
- Formation and hydrolysis of cholesterol esters: 173, 4
- Leukotriene metabolism: 169, 205
- Carnitine shuttle (endoplasmic reticular): 131, 7
- Xenobiotics metabolism: 122, 98
- Sphingolipid metabolism: 120, 134
- Nucleotide metabolism: 118, 159
- Arachidonic acid metabolism: 118, 107
- Carnitine shuttle (mitochondrial): 112, 8
- Phenylalanine, tyrosine and tryptophan biosynthesis: 106, 109
- Purine metabolism: 104, 138
- Glycerophospholipid metabolism: 94, 109
- Inositol phosphate metabolism: 87, 108
- N-glycan metabolism: 84, 69
- Keratan sulfate degradation: 76, 13
- Omega-3 fatty acid metabolism: 75, 53
- Glycerolipid metabolism: 74, 66
- Pyrimidine metabolism: 73, 75
- Steroid metabolism: 73, 92
- Fatty acid activation (cytosolic): 67, 17
- Arginine and proline metabolism: 65, 53
- Glycine, serine and threonine metabolism: 63, 50
- Retinol metabolism: 63, 99
- Fatty acid biosynthesis: 62, 22
- Acyl-CoA hydrolysis: 62, 8
- Estrogen metabolism: 62, 71
- Folate metabolism: 62, 18
- Prostaglandin biosynthesis: 61, 39
- Beta oxidation of even-chain fatty acids (mitochondrial): 59, 13
- Keratan sulfate biosynthesis: 59, 22
- Cholesterol metabolism: 57, 31
- Carnitine shuttle (cytosolic): 56, 3
- Fatty acid activation (endoplasmic reticular): 55, 11
- Tyrosine metabolism: 53, 40
- Miscellaneous: 53, 68
- Valine, leucine, and isoleucine metabolism: 52, 48
- Beta oxidation of even-chain fatty acids (peroxisomal): 50, 9
- Blood group biosynthesis: 49, 16
- Tricarboxylic acid cycle and glyoxylate/dicarboxylate metabolism: 47, 53
- Chondroitin / heparan sulfate biosynthesis: 45, 44
- Vitamin E metabolism: 45, 55
- Chondroitin sulfate degradation: 44, 17
- Glycolysis / Gluconeogenesis: 40, 81
- Cysteine and methionine metabolism: 40, 39
- Glycosphingolipid biosynthesis-lacto and neolacto series: 40, 25
- Omega-6 fatty acid metabolism: 39, 38
- Starch and sucrose metabolism: 38, 31
- Beta oxidation of unsaturated fatty acids (n-9) (peroxisomal): 38, 9
- Beta oxidation of odd-chain fatty acids (mitochondrial): 38, 12
- Alanine, aspartate and glutamate metabolism: 37, 37
- Lysine metabolism: 37, 46
- Protein degradation: 35, 21
- Pyruvate metabolism: 33, 47
- Bile acid recycling: 33, 16
- Amino sugar and nucleotide sugar metabolism: 32, 31
- Fatty acid biosynthesis (unsaturated): 32, 15
- Glycosphingolipid biosynthesis-ganglio series: 32, 24
- Nicotinate and nicotinamide metabolism: 32, 48
- Fatty acid biosynthesis (even-chain): 30, 6
- Eicosanoid metabolism: 30, 32
- Heparan sulfate degradation: 30, 13
- Pentose phosphate pathway: 29, 29
- Fatty acid biosynthesis (odd-chain): 29, 1
- Linoleate metabolism: 29, 61
- Androgen metabolism: 29, 23
- Glycosylphosphatidylinositol (GPI)-anchor biosynthesis: 29, 25
- Vitamin D metabolism: 28, 10
- Cholesterol biosynthesis 1 (Bloch pathway): 27, 21
- Biopterin metabolism: 27, 12
- Pool reactions: 25, 19
- Protein assembly: 24, 13
- Beta oxidation of poly-unsaturated fatty acids (mitochondrial): 22, 11
- Galactose metabolism: 21, 29
- Propanoate metabolism: 21, 45
- Acylglycerides metabolism: 21, 39
- Beta oxidation of phytanic acid (peroxisomal): 21, 24
- Beta oxidation of unsaturated fatty acids (n-9) (mitochondrial): 21, 14
- Glycosphingolipid metabolism: 21, 78
- Isolated: 21, 474
- Aminoacyl-tRNA biosynthesis: 20, 20
- Fatty acid elongation (even-chain): 20, 15
- O-glycan metabolism: 19, 33
- Beta oxidation of di-unsaturated fatty acids (n-6) (peroxisomal): 19, 11
- Beta oxidation of di-unsaturated fatty acids (n-6) (mitochondrial): 19, 16
- Pantothenate and CoA biosynthesis: 19, 15
- Porphyrin metabolism: 18, 18
- Fructose and mannose metabolism: 17, 27
- Glutathione metabolism: 17, 33
- Beta oxidation of unsaturated fatty acids (n-7) (mitochondrial): 17, 14
- Cholesterol biosynthesis 3 (Kandustch-Russell pathway): 16, 9
- Pentose and glucuronate interconversions: 15, 13
- Histidine metabolism: 15, 45
- Tryptophan metabolism: 14, 19
- Biotin metabolism: 14, 4
- Beta-alanine metabolism: 13, 19
- Beta oxidation of branched-chain fatty acids (mitochondrial): 13, 10
- Serotonin and melatonin biosynthesis: 13, 29
- Metabolism of other amino acids: 12, 9
- Fatty acid elongation (odd-chain): 12, 15
- Fatty acid desaturation (even-chain): 12, 6
- Dietary fiber binding: 12, 0
- Glucocorticoid biosynthesis: 11, 8
- Ascorbate and aldarate metabolism: 11, 8
- Vitamin B6 metabolism: 11, 8
- Oxidative phosphorylation: 10, 100
- ROS detoxification: 10, 4
- Terpenoid backbone biosynthesis: 10, 8
- Glycosphingolipid biosynthesis-globo series: 10, 13
- Ubiquinone synthesis: 10, 3
- Artificial reactions: 9, 0
- Protein modification: 8, 205
- Sulfur metabolism: 8, 7
- C5-branched dibasic acid metabolism: 8, 3
- Carnitine shuttle (peroxisomal): 8, 7
- Beta oxidation of unsaturated fatty acids (n-7) (peroxisomal): 8, 9
- Ether lipid metabolism: 8, 40
- Phosphatidylinositol phosphate metabolism: 8, 9
- Butanoate metabolism: 7, 18
- Riboflavin metabolism: 6, 13
- Thiamine metabolism: 6, 3
- Vitamin A metabolism: 6, 7
- Phenylalanine metabolism: 6, 3
- Cholesterol biosynthesis 2: 4, 3
- Heme synthesis: 4, 2
- Vitamin B12 metabolism: 3, 2
- Heme degradation: 3, 3
- CoA synthesis: 3, 1
- Fatty acid desaturation (odd-chain): 2, 2
- Urea cycle: 2, 1
- Hippurate metabolism: 2, 0
- Lipoic acid metabolism: 1, 1
- Beta oxidation of odd-chain fatty acids (peroxisomal): 1, 0
- Vitamin C metabolism: 1, 0
- Vitamin B2 metabolism: 1, 1
- CoA catabolism: 1, 0

Biomass reaction Protein pool for biomass reaction: 0.0721 glycyl-tRNA(gly) + 0.0801 L-alanyl-tRNA(ala) + 0.0512 L-arginyl-tRNA(arg) + 0.0375 L-asparaginyl-tRNA(asn) + 0.0556 L-aspartyl-tRNA(asp) + 0.0183 L-cysteinyl-tRNA(cys) + 0.0428 L-glutaminyl-tRNA(gln) + 0.0783 L-glutamyl-tRNA(glu) + 0.0228 L-histidyl-tRNA(his) + 0.0442 L-isoleucyl-tRNA(ile) + 0.0911 L-leucyl-tRNA(leu) + 0.0719 L-lysyl-tRNA(lys) + 0.0222 L-methionyl-tRNA(met) + 0.0368 L-phenylalanyl-tRNA(phe) + 0.051 L-prolyl-tRNA(pro) + 0.0661 L-seryl-tRNA(ser) + 0.0535 L-threonyl-tRNA(thr) + 0.0098 L-tryptophanyl-tRNA(trp) + 0.0281 L-tyrosyl-tRNA(tyr) + 0.0667 L-valyl-tRNA(val) => 0.0801 tRNA(ala) + 0.0512 tRNA(arg) + 0.0375 tRNA(asn) + 0.0556 tRNA(asp) + 0.0183 tRNA(cys) + 0.0428 tRNA(gln) + 0.0783 tRNA(glu) + 0.0721 tRNA(gly) + 0.0228 tRNA(his) + 0.0442 tRNA(ile) + 0.0911 tRNA(leu) + 0.0719 tRNA(lys) + 0.0222 tRNA(met) + 0.0368 tRNA(phe) + 0.051 tRNA(pro) + 0.0661 tRNA(ser) + 0.0535 tRNA(thr) + 0.0098 tRNA(trp) + 0.0281 tRNA(tyr) + 0.0667 tRNA(val) + protein pool biomass

Biomass reaction Lipid pool for biomass reaction: 0.1155 cholesterol + 0.0115 cholesterol-ester pool + 0.0205 CL pool + 0.5029 PC-LD pool + 0.1905 PE-LD pool + 0.0692 PI pool + 0.019 PS-LD pool + 0.0613 SM pool + 0.0096 PG-CL pool => lipid pool biomass